Ribosome - Candidatus Arthromitus sp. SFB-mouse-Yit
KEGG pathway asm03010
Organism: Candidatus Arthromitus sp. SFB-mouse-Yit (Prokaryotes > Bacteria > Clostridia > Neoarthromitus)
Derived from the reference map by orthology, which does not show that the pathway is active here.
Class: Genetic Information Processing > Translation

Genes:
rpsA (MOUSESFB_0233): 30S ribosomal protein S1 [K02945]
rpsB (MOUSESFB_0679): 30S ribosomal protein S2 [K02967]
rpsC (MOUSESFB_1300): 30S ribosomal protein S3 [K02982]
rpsD (MOUSESFB_1279): 30S ribosomal protein S4 [K02986]
rpsE (MOUSESFB_1289): 30S ribosomal protein S5 [K02988]
rpsF (MOUSESFB_1408): ribosomal protein S6 [K02990]
rpsG (MOUSESFB_1310): 30S ribosomal protein S7 [K02992]
rpsH (MOUSESFB_1292): ribosomal protein S8 [K02994]
rpsI (MOUSESFB_1271): 30S ribosomal protein S9 [K02996]
rpsJ (MOUSESFB_1307): 30S ribosomal protein S10 [K02946]
rpsK (MOUSESFB_1280): 30S ribosomal protein S11 [K02948]
rpsL (MOUSESFB_1311): 30S ribosomal protein S12 [K02950]
rpsM (MOUSESFB_1281): 30S ribosomal protein S13 [K02952]
rpsZ (MOUSESFB_1293): 30S ribosomal protein S14 type Z [K02954]
rpsO (MOUSESFB_0696): ribosomal protein S15 [K02956]
rpsP (MOUSESFB_0629): 30S ribosomal protein S16 [K02959]
rpsQ (MOUSESFB_1297): 30S ribosomal protein S17 [K02961]
rpsR (MOUSESFB_1406): ribosomal protein S18 [K02963]
rpsS (MOUSESFB_1302): 30S ribosomal protein S19 [K02965]
rpsT (MOUSESFB_0883): 30S ribosomal protein S20 [K02968]
rpsU (MOUSESFB_0866): 30S ribosomal protein S21 [K02970]
rplA (MOUSESFB_1316): ribosomal protein L1 [K02863]
rplB (MOUSESFB_1303): ribosomal protein L2 [K02886]
rplC (MOUSESFB_1306): 50S ribosomal protein L3 [K02906]
rplD (MOUSESFB_1305): 50S ribosomal protein L4 [K02926]
rplE (MOUSESFB_1294): 50S ribosomal protein L5 [K02931]
rplF (MOUSESFB_1291): 50S ribosomal protein L6 [K02933]
rplL (MOUSESFB_1314): 50S ribosomal protein L7/L12 [K02935]
rplI (MOUSESFB_1391): 50S ribosomal protein L9 [K02939]
rplJ (MOUSESFB_1315): 50S ribosomal protein L10 [K02864]
rplK (MOUSESFB_1317): ribosomal protein L11 [K02867]
rplM (MOUSESFB_1272): ribosomal protein L13 [K02871]
rplN (MOUSESFB_1296): ribosomal protein L14 [K02874]
rplO (MOUSESFB_1287): ribosomal protein L15 [K02876]
rplP (MOUSESFB_1299): 50S ribosomal protein L16 [K02878]
rplQ (MOUSESFB_1277): 50S ribosomal protein L17 [K02879]
rplR (MOUSESFB_1290): 50S ribosomal protein L18 [K02881]
rplS (MOUSESFB_0632): 50S ribosomal protein L19 [K02884]
rplT1 (MOUSESFB_0443): ribosomal protein L20 [K02887]
rplU (MOUSESFB_0394): 50S ribosomal protein L21 [K02888]
rplV (MOUSESFB_1301): 50S ribosomal protein L22 [K02890]
rplW (MOUSESFB_1304): 50S ribosomal protein L23 [K02892]
rplX (MOUSESFB_1295): 50S ribosomal protein L24 [K02895]
rplY_1 (MOUSESFB_0864): 50S ribosomal protein L25/general stress protein Ctc [K02897]
rpmA (MOUSESFB_0396): 50S ribosomal protein L27 [K02899]
rpmB (MOUSESFB_0576): 50S ribosomal protein L28 [K02902]
rpmC (MOUSESFB_1298): ribosomal protein L29 [K02904]
rpmD (MOUSESFB_1288): ribosomal protein L30 [K02907]
rpmE (MOUSESFB_1194): 50S ribosomal protein L31 [K02909]
rpmF (MOUSESFB_0588): 50S ribosomal protein L32 [K02911]
rpmG (MOUSESFB_1320): 50S ribosomal protein L33 [K02913]
rpmI (MOUSESFB_0442): ribosomal protein L35 [K02916]
rpl36 (MOUSESFB_1282): 50S ribosomal protein L36 [K02919]
rrsA (MOUSESFB_16sr01): 16S ribosomal RNA [K01977]
rrsA (MOUSESFB_16sr05): 16S ribosomal RNA [K01977]
rrsA (MOUSESFB_16sr04): 16S ribosomal RNA [K01977]
rrsA (MOUSESFB_16sr03): 16S ribosomal RNA [K01977]
rrsA (MOUSESFB_16sr02): 16S ribosomal RNA [K01977]
rrlA (MOUSESFB_23sr01): 23S ribosomal RNA [K01980]
rrlA (MOUSESFB_23sr03): 23S ribosomal RNA [K01980]
rrlA (MOUSESFB_23sr02): 23S ribosomal RNA [K01980]
rrlA (MOUSESFB_23sr05): 23S ribosomal RNA [K01980]
rrlA (MOUSESFB_23sr04): 23S ribosomal RNA [K01980]
rrfA (MOUSESFB_5sr01): 5S ribosomal RNA [K01985]
rrfA (MOUSESFB_5sr05): 5S ribosomal RNA [K01985]
rrfA (MOUSESFB_5sr04): 5S ribosomal RNA [K01985]
rrfA (MOUSESFB_5sr03): 5S ribosomal RNA [K01985]
rrfA (MOUSESFB_5sr02): 5S ribosomal RNA [K01985]
